iAF1260b (zakandrewking/Theseus): Unassigned
Organism: Escherichia coli str. K-12 substr. MG1655
25 reactions and 32 genes.

1. aconitate isomerase spontaneous, EC 5.3.3.7
   trans Aconitate <-> cis Aconitate  (cytosol)
   Genes: none (spontaneous)

2. Trans aconitate methyltransferase, EC 2.1.1.144
   trans Aconitate + S Adenosyl L methionine -> S Adenosyl L homocysteine + E 3 carboxy 2 pentenedioate 6 methyl ester  (cytosol)
   Genes: tam

3. apolipoprotein N acyltransferase phosphatidylethanolamine periplasm
   phosphatidylethanolamine dihexadecanoyl n C160 + applipoprotein -> lipoprotein + 2 Acyl sn glycero 3 phosphoethanolamine n C160  (periplasm)
   Genes: lnt and lpp

4. apolipoprotein N acyltransferase phosphatidylglycerol periplasm
   Phosphatidylglycerol dihexadecanoyl n C160 + applipoprotein -> 2 Acyl sn glycero 3 phosphoglycerol n C160 + lipoprotein  (periplasm)
   Genes: lnt and lpp

5. ATP maintenance requirement, EC 3.6.1.15, 3.6.1.3, 3.6.1.5
   ATP + H2O -> ADP + Phosphate + H  (cytosol)

6. betaine aldehyde dehydrogenase, EC 1.2.1.8
   Betaine aldehyde + NAD+ + H2O -> Nicotinamide adenine dinucleotide reduced + 2 H + Glycine betaine  (cytosol)
   Genes: betB

7. betaine aldehyde dehydrogenase, EC 1.2.1.8
   H2O + NADP+ + Betaine aldehyde -> Nicotinamide adenine dinucleotide phosphate reduced + 2 H + Glycine betaine  (cytosol)
   Genes: betB

8. catalase, EC 1.11.1.21, 1.11.1.6
   2 Hydrogen peroxide -> 2 H2O + O2  (cytosol)
   Genes: katE or katG Closed in the default model.

9. Carbamate kinase, EC 2.7.2.2
   Ammonium + CO2 + ATP <-> Carbamoyl phosphate + 2 H + ADP  (cytosol)
   Genes: ybcF or yahI or yqeA

10. Cyanide sulfurtransferase, EC 2.8.1.1
   Thiosulfate + Hydrogen cyanide -> Sulfite + H + Thiocyanate  (cytosol)
   Genes: glpE

11. DsbA protein reoxidation reaction aerobic
   Ubiquinone 8 [cytosol] + periplasmic protein disulfide isomerase I reduced [periplasm] -> periplasmic protein disulfide isomerase I oxidized [periplasm] + Ubiquinol 8 [cytosol]
   Genes: dsbA and dsbB

12. DsbA protein reoxidation reaction anaerobic
   periplasmic protein disulfide isomerase I reduced [periplasm] + Menaquinone 8 [cytosol] -> periplasmic protein disulfide isomerase I oxidized [periplasm] + Menaquinol 8 [cytosol]
   Genes: dsbA and dsbB

13. DsbCglutathione thiotransferase
   protein disulfide isomerase II oxidized + 2 Reduced glutathione -> Oxidized glutathione + protein disulfide isomerase II reduced  (periplasm)
   Genes: dsbC

14. DsbD reductase
   fused thioldisulfide interchange protein oxidized + Reduced thioredoxin -> fused thioldisulfide interchange protein reduced + Oxidized thioredoxin  (cytosol)
   Genes: (dsbD and trxA) or (dsbD and trxC)

15. DsbGglutathione thiotransferase
   periplasmic disulfide isomerasethiol disulphide oxidase oxidized + 2 Reduced glutathione -> Oxidized glutathione + periplasmic disulfide isomerasethiol disulphide oxidase reduced  (periplasm)
   Genes: dsbG

16. flavodoxin reductase NADPH, EC 1.19.1.1, 1.19.1.
   Nicotinamide adenine dinucleotide phosphate reduced + flavodoxin oxidized + H -> NADP+ + flavodoxin reduced  (cytosol)
   Genes: (fldA and fpr) or (fldB and fpr)

17. glutaredoxin reductase, EC 1.8.4.2
   2 Reduced glutathione + glutaredoxin oxidized -> glutaredoxin reduced + Oxidized glutathione  (cytosol)
   Genes: grxC or grxA or grxD or grxB

18. HCO3 equilibration reaction, EC 4.2.1.1
   H2O + CO2 <-> Bicarbonate + H  (cytosol)
   Genes: cynT or can

19. oxamate transcarbamoylase, EC 2.1.3.5
   Phosphate + Oxalureate -> Carbamoyl phosphate + Oxamate  (cytosol)

20. Phosphonate hydrogenase periplasm
   H2O + Phosphonate -> H2 + Phosphate  (periplasm)
   Genes: phoA

21. Selenophosphate synthase, EC 2.7.9.3
   H2O + Selenide + ATP -> AMP + Phosphate + Selenophosphate  (cytosol)
   Genes: selD

22. superoxide dismutase, EC 1.15.1.1
   2 Superoxide anion + 2 H -> Hydrogen peroxide + O2  (cytosol)
   Genes: sodA or sodB Closed in the default model.

23. superoxide dismutase, EC 1.15.1.1
   2 Superoxide anion + 2 H -> O2 + Hydrogen peroxide  (periplasm)
   Genes: sodC Closed in the default model.

24. hydrogen peroxide reductase thioredoxin, EC 1.11.1.15, 1.11.1.16
   Reduced thioredoxin + Hydrogen peroxide -> 2 H2O + Oxidized thioredoxin  (cytosol)
   Genes: (bcp and trxC) or (bcp and trxA)

25. uricase, EC 1.7.3.3
   Urate + O2 + 2 H2O -> CO2 + Hydrogen peroxide + Allantoin  (cytosol)

Genes: tam, lnt, lpp, betB, katE, katG, ybcF, yahI, yqeA, glpE, dsbA, dsbB, dsbC, dsbD, trxA, trxC, dsbG, fldA, fpr, fldB, grxC, grxA, grxD, grxB, cynT, can, phoA, selD, sodA, sodB, sodC, bcp